KBase model GCF_001182745.1: Streptomycin biosynthesis
Organism: Nocardia farcinica
5 reactions and 6 genes.
The model file names no subsystems; reactions are grouped by the subsystem or pathway that their identifiers have in BiGG, VMH, KEGG or MetaCyc, so a group may be only a fragment of its pathway.

- Glucose-1-phosphate + TTP ⇌ PPi + dTDPglucose in the cytosol. dTTP:alpha-D-glucose-1-phosphate thymidylyltransferase (EC 2.7.7.24), encoded by AMO33_RS19595.
- dTDPglucose → H2O + dTDP-4-oxo-6-deoxy-D-glucose in the cytosol. dTDPglucose 4,6-hydro-lyase (EC 4.2.1.46), encoded by AMO33_RS19580.
- dTDP-4-oxo-6-deoxy-D-glucose ⇌ dTDP-4-oxo-L-rhamnose in the cytosol. dTDP-4-dehydro-6-deoxy-D-glucose 3,5-epimerase (EC 5.1.3.13), encoded by AMO33_RS19600.
- NADP + dTDP-rhamnose ⇌ NADPH + H+ + dTDP-4-oxo-L-rhamnose in the cytosol. dTDP-6-deoxy-L-mannose:NADP+ 4-oxidoreductase (EC 1.1.1.133), encoded by AMO33_RS25685.
- H2O + Inositol 3-phosphate → Phosphate + L-Inositol in the cytosol. 1D-myo-Inositol 3-phosphate phosphohydrolase (EC 3.1.3.25), encoded by AMO33_RS00705 and AMO33_RS12630.